Cardiolipin Biosynthesis CL(13:0/17:0/a-21:0/24:0) (SMP0195359)

Organism: Homo sapiens
Category: Metabolite Pathway / Metabolic

Description
Cardiolipin (CL) is an important component of the inner mitochondrial membrane where it constitutes about 20% of the total lipid composition. It is essential for the optimal function of numerous enzymes that are involved in mitochondrial energy metabolism (Wikipedia). Cardiolipin biosynthesis occurs mainly in the mitochondria, but there also exists an alternative synthesis route for CDP-diacylglycerol that takes place in the endoplasmic reticulum. This second route may supplement this pathway. All membrane-localized enzymes are coloured dark green in the image. First, dihydroxyacetone phosphate (or glycerone phosphate) from glycolysis is used by the cytosolic enzyme glycerol-3-phosphate dehydrogenase [NAD(+)] to synthesize sn-glycerol 3-phosphate. Second, the mitochondrial outer membrane enzyme glycerol-3-phosphate acyltransferase esterifies an acyl-group to the sn-1 position of sn-glycerol 3-phosphate to form 1-acyl-sn-glycerol 3-phosphate (lysophosphatidic acid or LPA). Third, the enzyme 1-acyl-sn-glycerol-3-phosphate acyltransferase converts LPA into phosphatidic acid (PA or 1,2-diacyl-sn-glycerol 3-phosphate) by esterifying an acyl-group to the sn-2 position of the glycerol backbone. PA is then transferred to the inner mitochondrial membrane to continue cardiolipin synthesis. Fourth, magnesium-dependent phosphatidate cytidylyltransferase catalyzes the conversion of PA into CDP-diacylglycerol. Fifth, CDP-diacylglycerol--glycerol-3-phosphate 3-phosphatidyltransferase synthesizes phosphatidylglycerophosphate (PGP). Sixth, phosphatidylglycerophosphatase and protein-tyrosine phosphatase dephosphorylates PGP to form phosphatidylglycerol (PG). Last, cardiolipin synthase catalyzes the synthesis of cardiolipin by transferring a phosphatidyl group from a second CDP-diacylglycerol to PG. It requires a divalent metal cation cofactor.

References
PMID 16678169, PMID 21173190, PMID 22409430, PMID 18238778, PMID 16460752, PMID 24549054, PMID 7772607, PMID 14702039, PMID 17974005